One subsystem of AGORA2 Yersinia enterocolitica IP 10393, a genome-scale metabolic model of Yersinia enterocolitica IP 10393, version 2.01: 3 reactions and 6 genes.

1. Diphosphomevalonate Decarboxylase, Cytosol
   (R)-5-Diphosphomevalonate + ATP => ADP + CO2 + Isopentenyl diphosphate + phosphate  (cytosol)
   Genes: WP_005166079.1

2. (2E,6E)-farnesyl-diphosphate diphosphate-lyase(alpha-farnesene-forming)
   Farnesyl diphosphate <=> alpha-Farnesene + Diphosphate  (cytosol)
   Genes: D322_RS15815 or WP_005158591.1

3. Mevalonate Kinase (ATP) Cytosol
   ATP + (R)-mevalonate => (R)-5-phosphonatomevalonate(3-) + ADP + H+  (cytosol)
   Genes: WP_005165286.1 or D322_RS03050 or WP_005160566.1

Subsystem: Squalene and cholesterol synthesis